Lactobacillus plantarum strain WLPL04 (Tjmoutinho/Lactobacillus): Glyoxylate and dicarboxylate metabolism
Organism: Lactiplantibacillus plantarum
8 reactions and 7 genes.
The model file names no subsystems; reactions are grouped by the subsystem or pathway that their identifiers have in BiGG, VMH, KEGG or MetaCyc, so a group may be only a fragment of its pathway.

1. (R)-Glycerate:NAD+ oxidoreductase, EC 1.1.1.60
   NAD + Glycerate <=> NADH + H+ + Tartronate semialdehyde  (cytosol)
   Genes: 1590_._156_._peg_._1234 or 1590_._156_._peg_._1234

2. (R)-Glycerate:NADP+ oxidoreductase, EC 1.1.1.60
   NADP + Glycerate <=> NADPH + H+ + Tartronate semialdehyde  (cytosol)
   Genes: 1590_._156_._peg_._1234 or 1590_._156_._peg_._1234

3. (R,R)-tartrate hydro-lyase (oxaloacetate-forming), EC 4.2.1.32
   Tartrate => H2O + Oxaloacetate  (cytosol)
   Genes: 1590_._156_._peg_._2577 or 1590_._156_._peg_._2578

4. Glycolate:NADP+ oxidoreductase, EC 1.1.1.26, 1.1.1.79
   NADP + Glycolate <=> NADPH + Glyoxalate + H+  (cytosol)
   Genes: 1590_._156_._peg_._1368 and 1590_._156_._peg_._1368

5. Glycolate:NAD+ oxidoreductase, EC 1.1.1.26, 1.1.1.29, 1.1.99.14
   NAD + Glycolate <=> NADH + Glyoxalate + H+  (cytosol)
   Genes: (1590_._156_._peg_._1368 and 1590_._156_._peg_._1368) or 1590_._156_._peg_._1368

6. 4-hydroxy-2-oxoglutarate glyoxylate-lyase (pyruvate-forming), EC 4.1.3.16, 4.1.3.42
   4-Hydroxy-2-oxoglutarate <=> Pyruvate + Glyoxalate  (cytosol)
   Genes: (1590_._156_._peg_._2325 and 1590_._156_._peg_._2325) or 1590_._156_._peg_._2325

7. glycine synthase, EC 1.4.4.2, 1.8.1.4, 2.1.2.10
   NAD + Glycine + Tetrahydrofolate <=> NADH + CO2 + NH3 + 5-10-Methylenetetrahydrofolate  (cytosol)
   Genes: 1590_._156_._peg_._1105

8. hydroxypyruvate carboxy-lyase (glycolaldehyde-forming), EC 4.1.1.40
   H+ + Hydroxypyruvate <=> CO2 + Glycolaldehyde  (cytosol)
   Genes: 1590_._156_._peg_._1660

Genes: 1590_._156_._peg_._1234, 1590_._156_._peg_._2577, 1590_._156_._peg_._2578, 1590_._156_._peg_._1368, 1590_._156_._peg_._1105, 1590_._156_._peg_._2325, 1590_._156_._peg_._1660